Pathway: Ubiquinone and other terpenoid-quinone biosynthesis - Corynebacterium pseudotuberculosis 267
KEGG pathway cor00130
Organism: Corynebacterium pseudotuberculosis 267 (Prokaryotes > Bacteria > Actinomycetota > Corynebacterium)
Projected from a reference pathway through KEGG orthologs, so not all of it need apply to this organism.
Class: Metabolism > Metabolism of cofactors and vitamins

Ubiquinone (UQ), also called coenzyme Q, and plastoquinone (PQ) are electron carriers in oxidative phosphorylation and photosynthesis, respectively. The quinoid nucleus of ubiquinone is derived from the shikimate pathway; 4-hydroxybenzoate is directly formed from chorismate in bacteria, while it can be formed from either chorismate or tyrosine in yeast. The following biosynthesis of terpenoid moiety involves reactions of prenylation, decarboxylation, and three hydroxylations alternating with three methylations. The order of these reactions are somewhat different between bacteria and yeast. Phylloquinone (vitamin K1), menaquinone (vitamin K2), and tocopherol (vitamin E) are fat-soluble vitamins. Phylloquinone is a compound present in all photosynthetic plants serving as a cofactor for photosystem I-mediated electron transport. Menaquinone is an obligatory component of the electron-transfer pathway in bacteria.

Menaquinone biosynthesis, chorismate (+ polyprenyl-PP) => menaquinol (module M00116, partly present):
(1) Chorismate <=> Isochorismate (R01717, EC 5.4.4.2). Catalysed by isochorismate synthase: menF (Cp267_0938).
(2) Isochorismate => 2-Succinyl-5-enolpyruvyl-6-hydroxy-3-cyclohexene-1-carboxylate. Isochorismate + 2-Oxoglutarate <=> 2-Succinyl-5-enolpyruvyl-6-hydroxy-3-cyclohexene-1-carboxylate + CO2 (R08165, EC 2.2.1.9). Catalysed by 2-succinyl-5-enolpyruvyl-6-hydroxy-3-cyclohexene-1-carboxylate synthase: menD (Cp267_0312).
(3) 2-Succinyl-5-enolpyruvyl-6-hydroxy-3-cyclohexene-1-carboxylate => (1R,6R)-6-Hydroxy-2-succinylcyclohexa-2,4-diene-1-carboxylate. Reaction R08166. No gene is listed for this step.
(4) (1R,6R)-6-Hydroxy-2-succinylcyclohexa-2,4-diene-1-carboxylate => 2-Succinylbenzoate. 2-Succinylbenzoate + H2O <=> (1R,6R)-6-Hydroxy-2-succinylcyclohexa-2,4-diene-1-carboxylate (R04031, EC 4.2.1.113). Catalysed by o-succinylbenzoate synthase: menC (Cp267_0311).
(5) 2-Succinylbenzoate => 2-Succinylbenzoyl-CoA. ATP + 2-Succinylbenzoate + CoA <=> AMP + Diphosphate + 2-Succinylbenzoyl-CoA (R04030, EC 6.2.1.26). Catalysed by o-succinylbenzoate---CoA ligase: menE (Cp267_0308).
(6) 2-Succinylbenzoyl-CoA <=> 1,4-Dihydroxy-2-naphthoyl-CoA. 2-Succinylbenzoyl-CoA <=> 1,4-Dihydroxy-2-naphthoyl-CoA + H2O (R07263, EC 4.1.3.36). Catalysed by naphthoate synthase: menB (Cp267_0309).
(7) 1,4-Dihydroxy-2-naphthoyl-CoA => 1,4-Dihydroxy-2-naphthoate. Reaction R07262. No gene is listed for this step.
(8) 1,4-Dihydroxy-2-naphthoate + all-trans-Polyprenyl diphosphate => Demethylmenaquinol. all-trans-Polyprenyl diphosphate + 1,4-Dihydroxy-2-naphthoate <=> Demethylmenaquinol + Diphosphate + CO2 (R10757, EC 2.5.1.74). Catalysed by 1,4-dihydroxy-2-naphthoate polyprenyltransferase: menA (Cp267_0307).
(9) Demethylmenaquinol => Menaquinol. Demethylmenaquinol + S-Adenosyl-L-methionine <=> Menaquinol + S-Adenosyl-L-homocysteine (R09736, EC 2.1.1.163). Catalysed by demethylmenaquinone methyltransferase / 2-methoxy-6-polyprenyl-1,4-benzoquinol methylase: ubiE (Cp267_0315).

Further reactions:
  2-Methoxy-6-all-trans-polyprenyl-1,4-benzoquinol => 5-Methoxy-2-methyl-3-(all-trans-polyprenyl)benzene-1,4-diol. S-Adenosyl-L-methionine + 2-Methoxy-6-all-trans-polyprenyl-1,4-benzoquinol <=> S-Adenosyl-L-homocysteine + 5-Methoxy-2-methyl-3-(all-trans-polyprenyl)benzene-1,4-diol (R09737, EC 2.1.1.201). Catalysed by demethylmenaquinone methyltransferase / 2-methoxy-6-polyprenyl-1,4-benzoquinol methylase: ubiE.
  2-Polyprenyl-6-methoxy-1,4-benzoquinone + S-Adenosyl-L-methionine <=> 2-Polyprenyl-3-methyl-6-methoxy-1,4-benzoquinone + S-Adenosyl-L-homocysteine (R08774). Catalysed by demethylmenaquinone methyltransferase / 2-methoxy-6-polyprenyl-1,4-benzoquinol methylase: ubiE.

Compounds on the reference map, across all species:
L-Tyrosine; 4-Hydroxybenzoate; p-Coumaroyl-CoA; Chorismate; Geranyl diphosphate; Geranylgeranyl diphosphate; Ubiquinone; trans-Cinnamate; Homogentisate; 4-Coumarate; Menaquinone; Isochorismate; 3-(4-Hydroxyphenyl)pyruvate; all-trans-Hexaprenyl diphosphate; Ubiquinone-9; Phylloquinone; alpha-Tocopherol; gamma-Tocopherol; 2-Succinylbenzoate; 4-Hydroxybenzoyl-CoA; 2-Succinylbenzoyl-CoA; Phylloquinol; 1,4-Dihydroxy-2-naphthoate; 3-(4-Hydroxyphenyl)lactate; 3-Nonaprenyl-4-hydroxybenzoate; 4-(beta-D-Glucosyloxy)benzoate; all-trans-Nonaprenyl diphosphate; all-trans-Octaprenyl diphosphate; 3-Hexaprenyl-4,5-dihydroxybenzoate; 3-Hexaprenyl-4-hydroxy-5-methoxybenzoate; Phytyl diphosphate; 2-Hexaprenyl-6-methoxyphenol; 2-Hexaprenyl-6-methoxy-1,4-benzoquinone; 2-Hexaprenyl-3-methyl-6-methoxy-1,4-benzoquinone; 2-Hexaprenyl-3-methyl-5-hydroxy-6-methoxy-1,4-benzoquinone; 2-Polyprenylphenol; 3-Octaprenyl-4-hydroxybenzoate; 2-Octaprenylphenol; 2-Octaprenyl-6-hydroxyphenol; 2-Octaprenyl-6-methoxyphenol; 2-Octaprenyl-6-methoxy-1,4-benzoquinone; 2-Octaprenyl-3-methyl-6-methoxy-1,4-benzoquinone; 2-Octaprenyl-3-methyl-5-hydroxy-6-methoxy-1,4-benzoquinone; (1R,6R)-6-Hydroxy-2-succinylcyclohexa-2,4-diene-1-carboxylate; 2-Demethylmenaquinone; Menaquinol; all-trans-Polyprenyl diphosphate; 4-Hydroxy-3-polyprenylbenzoate; Vitamin K1 epoxide; Spirodilactone; Geranylhydroquinone; 2-Phytyl-1,4-naphthoquinone; 3-Hexaprenyl-4-hydroxybenzoate; delta-Tocopherol; beta-Tocopherol; alpha-Tocotrienol; beta-Tocotrienol; gamma-Tocotrienol; delta-Tocotrienol; 1,4-Dihydroxy-2-naphthoyl-CoA; 2-Methyl-6-phytylquinol; 2,3-Dimethyl-5-phytylquinol; 2-Succinyl-5-enolpyruvyl-6-hydroxy-3-cyclohexene-1-carboxylate; Plastoquinol-9; Futalosine; Dehypoxanthine futalosine; Cyclic dehypoxanthine futalosine; 1,4-Dihydroxy-6-naphthoate; Shikonin; all-trans-Decaprenyl diphosphate; 2-Polyprenyl-6-hydroxyphenol; 2-Polyprenyl-6-methoxyphenol; 3,4-Dihydroxy-5-polyprenylbenzoate; 3-Methoxy-4-hydroxy-5-polyprenylbenzoate; 2-Polyprenyl-6-methoxy-1,4-benzoquinone; 2-Polyprenyl-3-methyl-6-methoxy-1,4-benzoquinone; 2-Polyprenyl-3-methyl-5-hydroxy-6-methoxy-1,4-benzoquinone; Ubiquinone-6; Ubiquinone-8; 2-Methyl-6-solanyl-1,4-benzoquinol; Geranyl-hydroxybenzoate; 3''-Hydroxy-geranylhydroquinone; Deoxyshikonin; Dihydroechinofuran; Dihydroshikonofuran; 2,3-Epoxymenaquinone; 6-Geranylgeranyl-2-methylbenzene-1,4-diol; 6-Geranylgeranyl-2,3-dimethylbenzene-1,4-diol; 3-[(1-Carboxyvinyl)oxy]benzoate; 6-Amino-6-deoxyfutalosine
